Organism: Homo sapiens
Category: Metabolic

## Description
A triglyceride (TG, triacylglycerol, TAG, or triacylglyceride) is an ester derived from glycerol and three fatty acids. Triglycerides are the main constituents of body fat in humans and other animals, as well as vegetable fat. They are also present in the blood to enable the bidirectional transference of adipose fat and blood glucose from the liver, and are a major component of human skin oils. (Wikipedia) De novo biosynthesis of triglycerides is also known as the phosphatidic acid pathway, and it is mainly associated with the liver and adipose tissue. All membrane-localized enzymes are coloured dark green in the image. First, dihydroxyacetone phosphate (or glycerone phosphate) from glycolysis is used by the cytosolic enzyme glycerol-3-phosphate dehydrogenase [NAD(+)] to synthesize sn-glycerol 3-phosphate. Second, the mitochondrial outer membrane enzyme glycerol-3-phosphate acyltransferase esterifies an acyl-group to the sn-1 position of sn-glycerol 3-phosphate to form 1-acyl-sn-glycerol 3-phosphate (lysophosphatidic acid or LPA). The next three steps are localized to the endoplasmic reticulum membrane. The enzyme 1-acyl-sn-glycerol-3-phosphate acyltransferase converts LPA into phosphatidic acid (1,2-diacyl-sn-glycerol 3-phosphate) by esterifying an acyl-group to the sn-2 position of the glycerol backbone. Next, magnesium-dependent phosphatidate phosphatase catalyzes the conversion of phosphatidic acid into diacylglycerol. Last, the enzyme diacylglycerol O-acyltransferase synthesizes triacylglycerol from diacylglycerol and a fatty acyl-CoA.

## Reactions and transport
1. NADH + Dihydroxyacetone phosphate + Hydrogen Ion => NAD + Glycerol 3-phosphate; catalysed by Glycerol-3-phosphate dehydrogenase [NAD(+)], cytoplasmic (GPD1)
2. Isoheneicosanoyl-CoA + Glycerol 3-phosphate => Coenzyme A + LPA(i-21:0/0:0); catalysed by Glycerol-3-phosphate acyltransferase 1, mitochondrial (GPAM)
3. LPA(i-21:0/0:0) + Isoheptadecanoyl-CoA => Coenzyme A + PA(i-21:0/i-17:0); catalysed by 1-acyl-sn-glycerol-3-phosphate acyltransferase alpha (AGPAT1)
4. Water + PA(i-21:0/i-17:0) => DG(i-21:0/i-17:0/0:0) + Phosphate; catalysed by Phosphatidate phosphatase LPIN1 (LPIN1)
5. Isotetracosanoyl-CoA + DG(i-21:0/i-17:0/0:0) => Coenzyme A + TG(i-21:0/i-17:0/i-24:0); catalysed by Diacylglycerol O-acyltransferase 1 (DGAT1)

## Linked pathways
Glycolysis via Dihydroxyacetone phosphate

## Proteins
Glycerol-3-phosphate acyltransferase 1, mitochondrial (GPAM, Q9HCL2); Glycerol-3-phosphate dehydrogenase [NAD(+)], cytoplasmic (GPD1, P21695); 1-acyl-sn-glycerol-3-phosphate acyltransferase alpha (AGPAT1, Q99943); Diacylglycerol O-acyltransferase 1 (DGAT1, O75907); Phosphatidate phosphatase LPIN1 (LPIN1, Q14693)

## Metabolites
Coenzyme A; DG(i-21:0/i-17:0/0:0); Dihydroxyacetone phosphate; Glycerol 3-phosphate; Hydrogen Ion; Isoheneicosanoyl-CoA; Isoheptadecanoyl-CoA; Isotetracosanoyl-CoA; LPA(i-21:0/0:0); NAD; NADH; PA(i-21:0/i-17:0); Phosphate; TG(i-21:0/i-17:0/i-24:0); Water

## References
PMID 18238778, PMID 21873652, PMID 16214399, PMID 8944226, PMID 24549054, PMID 7772607, PMID 14702039, PMID 17974005

Pathway: De Novo Triacylglycerol Biosynthesis TG(i-21:0/i-17:0/i-24:0) (SMP0041403, PW042307)